AGORA2 Escherichia coli KTE188: Methionine and cysteine metabolism
Organism: Escherichia coli KTE188
30 reactions and 46 genes.

1. homoserine O-succinyltransferase (HSST), EC 2.3.1.46
   L-homoserine + Succinyl-CoA → CoA + O-Succinyl-L-homoserine  (cytosol)
   Genes: 1181734.3.4876.peg
   MetaNetX MNXR3051

2. O-succinylhomoserine lyase reversible (SHSL1r), EC 4.2.99.9
   L-cysteine + O-Succinyl-L-homoserine ⇌ L-cystathionine + H+ + Succinate  (cytosol)
   Genes: WP_000197205.1 or A13M_RS01265
   MetaNetX MNXR15065

3. cystathionine b-lyase (CYSTL), EC 4.4.1.8
   L-cystathionine + H2O → L-homocysteine + Ammonium + Pyruvate  (cytosol)
   Genes: 1181734.3.3590_18.peg
   MetaNetX MNXR93712

4. Adenosylhomocysteinase (AHC), EC 3.3.1.1
   S-Adenosyl-L-homocysteine + H2O ⇌ Adenosine + L-homocysteine  (cytosol)
   Genes: WP_000891621.1 or A13M_RS01815 or WP_001007140.1
   MetaNetX MNXR578

5. Cystathionine Beta-Synthase (CYSTS), EC 4.2.1.22
   L-homocysteine + L-serine → L-cystathionine + H2O  (cytosol)
   Genes: 1181734.3.2944_5.peg or 1181734.3.2950_5.peg
   Rhea 10115; KEGG R01290; MetaNetX MNXR97019

6. Methionine Synthase (METS), EC 2.1.1.13
   5-Methyltetrahydrofolate + L-homocysteine → H+ + L-methionine + 5,6,7,8-Tetrahydrofolate  (cytosol)
   Genes: 1181734.3.4882.peg
   Rhea 11175; KEGG R00946; MetaNetX MNXR101481

7. Methionine Adenosyltransferase (METAT), EC 2.5.1.6
   ATP + H2O + L-methionine → S-Adenosyl-L-methionine + phosphate + Diphosphate  (cytosol)
   Genes: A13M_RS27360 or A13M_RS07530
   Rhea 21083; KEGG R00177; MetaNetX MNXR101407

8. Methyltransferase (5MTHCYST), EC 2.1.1.-
   5 Methyltetrahydropteroyltri L glutamate + S-Adenosyl-L-homocysteine + H+ ⇌ S-Adenosyl-L-methionine + Tetrahydropteroyltri L glutamate  (cytosol)
   Genes: WP_000153937.1 or A13M_RS01880
   MetaNetX MNXR29256

9. S-adenosyl-L-methionine:(S)-coclaurine-N-methyltransferase (AMETCMT)
   S-Adenosyl-L-methionine + (S)-Coclaurine ⇌ S-Adenosyl-L-homocysteine + H+ + (S)-N-Methylcoclaurine  (cytosol)
   Genes: WP_001286540.1 or A13M_RS14175

10. S-adenosylhomocysteine nucleosidase reversible (AHCYSNS_r), EC 3.2.2.9
   S-Adenosyl-L-homocysteine + H2O ⇌ Adenine + S-Ribosyl-L-homocysteine  (cytosol)
   Genes: A13M_RS21705 and A13M_RS21705
   MetaNetX MNXR579

11. S-ribosylhomocysteine cleavage enzyme (RHCCE), EC 4.4.1.21
   S-Ribosyl-L-homocysteine → 4,5-dihydroxy-2,3-pentanedione + L-homocysteine  (cytosol)
   Genes: WP_001130208.1 or A13M_RS08795
   MetaNetX MNXR4623

12. 5 methyltetrahydropteroyltriglutamate homocysteine S methyltransferase (MTHPTGHM), EC 2.1.1.14
   5 Methyltetrahydropteroyltri L glutamate + L-homocysteine → L-methionine + Tetrahydropteroyltri L glutamate  (cytosol)
   Genes: 1181734.3.4671_18.peg
   MetaNetX MNXR7613

13. methionine g lyase (METGL), EC 4.4.1.11
   H2O + L-methionine → 2-Oxobutanoate + Methanethiol + Ammonium  (cytosol)
   Genes: A13M_RS15940
   MetaNetX MNXR83302

14. O-succinylhomoserine lyase (elimination), reversible (SHSL4r), EC 4.2.99.9
   H2O + O-Succinyl-L-homoserine ⇌ 2-Oxobutanoate + H+ + Ammonium + Succinate  (cytosol)
   Genes: A13M_RS01265 or WP_000197205.1
   MetaNetX MNXR84197

15. L-methionine methanethiol-lyase (METML)
   L-methionine ⇌ 2-Aminobut-2-enoate + Methanethiol  (cytosol)
   Genes: A13M_RS15940

16. L-methionine-S-oxide reductase, reversible (METSOXR1r), EC 1.8.4.13, 1.8.4.14
   L-Methionine Sulfoxide + Reduced thioredoxin ⇌ H2O + L-methionine + Oxidized thioredoxin  (cytosol)
   Genes: A13M_RS23255
   MetaNetX MNXR83306

17. cysteine synthase (Thiosulfate) (CYSS3r), EC 2.5.1.47
   O-Acetyl-L-serine + Reduced thioredoxin + thiosulfate(2-) ⇌ Acetate + L-cysteine + H+ + Sulfite + Oxidized thioredoxin  (cytosol)
   Genes: A13M_RS09845
   MetaNetX MNXR82091

18. Cysteine Desulfhydrase (CYSDS), EC 4.4.1.1
   L-cysteine + H2O → Hydrogen sulfide + Ammonium + Pyruvate  (cytosol)
   Genes: A13M_RS06855 or WP_001357669.1
   MetaNetX MNXR82085

19. cysteine synthase (CYSS), EC 2.5.1.47
   O-Acetyl-L-serine + Hydrogen sulfide → Acetate + L-cysteine + H+  (cytosol)
   Genes: 1181734.3.2944_5.peg or 1181734.3.2950_5.peg
   MetaNetX MNXR30965

20. Cysteine Transaminase (CYSTA), EC 2.6.1.1, 2.6.1.3
   2-Oxoglutarate + L-cysteine ⇌ L-glutamate + 3-mercaptopyruvate  (cytosol)
   Genes: WP_000612049.1
   KEGG R00896; MetaNetX MNXR96990

21. 2-keto-4-methylthiobutyrate transamination (UNK3), EC 2.6.1.5, 2.6.1.57
   2-keto-4-methylthiobutyrate + L-glutamate → 2-Oxoglutarate + L-methionine  (cytosol)
   Genes: A13M_RS19400
   KEGG R07396; MetaNetX MNXR95923

22. 3-Mercaptopyruvate:Cyanide Sulfurtransferase (HMR_6515), EC 2.8.1.2
   3-mercaptopyruvate + Sulfite → Pyruvate + thiosulfate(2-)  (cytosol)
   Genes: A13M_RS18650 or WP_000951218.1
   Rhea 21743; KEGG R03105

23. 3-sulfolactate bisulfite-lyase (SLBSL)
   3-Sulfolactate ⇌ H+ + Pyruvate + Sulfite  (cytosol)
   Genes: A13M_RS14670 or WP_001237802.1

24. 3-Mercaptolactate:NAD+ Oxidoreductase (MCLOR), EC 1.1.1.27
   3-Mercaptolactate + NAD+ ⇌ H+ + 3-mercaptopyruvate + NADH  (cytosol)
   Genes: A13M_RS03600 or A13M_RS21040
   MetaNetX MNXR69411

25. 3-Mercaptopyruvate Sulfurtransferase (MCPST), EC 2.8.1.2
   hydrogen cyanide + 3-mercaptopyruvate → H+ + Pyruvate + thiocyanate  (cytosol)
   Genes: A13M_RS18650 or WP_000951218.1
   KEGG R03106; MetaNetX MNXR101422

26. O-Acetyl-L-homoserine succinate-lyase (adding cysteine) (METB1), EC 2.5.1.48
   O-Acetyl-L-homoserine + L-cysteine → Acetate + L-cystathionine + H+  (cytosol)
   Genes: 1181734.3.4803.peg
   MetaNetX MNXR79604

27. S-adenosyl-L-methionine:S-adenosyl-L-methionine 3-amino-3-carboxypropyltransferase (AMTH3A3CPT)
   3 S-Adenosyl-L-methionine ⇌ 3 5-Methylthioadenosine + 4 H+ + Nicotianamine  (cytosol)
   Genes: A13M_RS09845

28. RE3009C
   Phosphoadenosine phosphosulfate + Reduced thioredoxin → 2 H+ + adenosine 3,5-bismonophosphate(4-) + Sulfite + Oxidized thioredoxin  (cytosol)
   Genes: (A13M_RS08445 and unknown gene) or (WP_000526509.1 or WP_000534660.1 or WP_000213028.1)
   MetaNetX MNXR83571

29. Serine acetyltransferase (EC 2.3.1.30) (SERATi)
   Acetyl-CoA + L-serine → O-Acetyl-L-serine + CoA  (cytosol)
   Genes: 1181734.3.2857_1.peg or 1181734.3.4288_1.peg or 1181734.3.715_4.peg
   MetaNetX MNXR4808

30. L-Serine Ammonia-Lyase Ec:4.3.1.17 (r0060)
   L-serine → Ammonium + Pyruvate  (cytosol)
   Genes: WP_000624295.1 or WP_000622140.1 or ((A13M_RS06040 or A13M_RS15435 or A13M_RS08270) and (A13M_RS06040 or A13M_RS08270 or A13M_RS15435))
   MetaNetX MNXR84190

Genes: WP_000153937.1, A13M_RS01880, WP_000891621.1, A13M_RS01815, WP_001007140.1, A13M_RS21705, WP_001286540.1, A13M_RS14175, A13M_RS09845, A13M_RS06855, WP_001357669.1, 1181734.3.2944_5.peg, 1181734.3.2950_5.peg, WP_000612049.1, 1181734.3.3590_18.peg, A13M_RS18650, WP_000951218.1, 1181734.3.4876.peg, A13M_RS03600, A13M_RS21040, A13M_RS27360, A13M_RS07530, 1181734.3.4803.peg, A13M_RS15940, 1181734.3.4882.peg, A13M_RS23255, 1181734.3.4671_18.peg, A13M_RS08445, WP_000526509.1, WP_000534660.1, WP_000213028.1, WP_001130208.1, A13M_RS08795, 1181734.3.2857_1.peg, 1181734.3.4288_1.peg, 1181734.3.715_4.peg, WP_000197205.1, A13M_RS01265, A13M_RS14670, WP_001237802.1, A13M_RS19400, WP_000624295.1, WP_000622140.1, A13M_RS06040, A13M_RS15435, A13M_RS08270